Pyruvate metabolism in Blautia nov ERR2230130
Subsystem of AGORA2 Blautia nov ERR2230130, a genome-scale metabolic model of Blautia nov ERR2230130, version 2.01. It holds 19 reactions and 21 genes.

1. aldehyde dehydrogenase (aminoacetaldehyde, nad[c]), EC 1.2.1.3
   Aminoacetaldehyde + Water + Nicotinamide adenine dinucleotide <-> Glycine + 2 proton + Nicotinamide adenine dinucleotide - reduced  (cytosol)
   Genes: ERR2230130.contigs.RAST.CDS.3490

2. acetaldehyde dehydrogenase (acetylating), EC 1.2.1.10
   Acetaldehyde + Coenzyme A + Nicotinamide adenine dinucleotide <-> Acetyl-CoA + proton + Nicotinamide adenine dinucleotide - reduced  (cytosol)
   Genes: ERR2230130.contigs.RAST.CDS.2340

3. Acetyl-CoA:carbon-dioxide ligase (ADP-forming), EC 6.4.1.2
   Acetyl-CoA + Carboxybiotin-carboxyl-carrier protein -> Holocarboxylase (biotin covalent bound to Lys residue of apoC) + Malonyl-CoA  (cytosol)
   Genes: (ERR2230130.contigs.RAST.CDS.873 or ERR2230130.contigs.RAST.CDS.2905) and ERR2230130.contigs.RAST.CDS.873

4. Pyruvate-flavodoxin oxidoreductase (EC 1.2.7.-), EC 1.2.7.1
   Acetyl-CoA + Carbon dioxide + Reduced ferredoxin <-> Coenzyme A + Oxidized ferredoxin + proton + Pyruvate  (cytosol)
   Genes: ERR2230130.contigs.RAST.CDS.2020

5. D-Lactate Dehydrogenase, EC 1.1.1.28
   D-lactate + Nicotinamide adenine dinucleotide <-> proton + Nicotinamide adenine dinucleotide - reduced + Pyruvate  (cytosol)
   Genes: ERR2230130.contigs.RAST.CDS.2569

6. pyruvate formate lyase, EC 2.3.1.54
   Coenzyme A + Pyruvate -> Acetyl-CoA + Formate  (cytosol)
   Genes: (ERR2230130.contigs.RAST.CDS.918 or ERR2230130.contigs.RAST.CDS.1812) or (ERR2230130.contigs.RAST.CDS.919 or ERR2230130.contigs.RAST.CDS.1811)

7. phosphotransacetylase, EC 2.3.1.8
   Acetyl-CoA + hydrogenphosphate <-> Acetyl phosphate + Coenzyme A  (cytosol)
   Genes: ERR2230130.contigs.RAST.CDS.2648

8. acetate kinase, EC 2.7.2.1
   Acetate + ATP <-> Acetyl phosphate + ADP  (cytosol)
   Genes: ERR2230130.contigs.RAST.CDS.2647

9. acylphosphatase (2), EC 3.6.1.7
   Acetyl phosphate + Water -> Acetate + proton + hydrogenphosphate  (cytosol)
   Genes: ERR2230130.contigs.RAST.CDS.2888

10. alcohol dehydrogenase (glycerol), EC 1.1.1.1
   D-Glyceraldehyde + proton + Nicotinamide adenine dinucleotide - reduced <-> Glycerol + Nicotinamide adenine dinucleotide  (cytosol)
   Genes: ERR2230130.contigs.RAST.CDS.2340 or ERR2230130.contigs.RAST.CDS.1484 or ERR2230130.contigs.RAST.CDS.3489 or ERR2230130.contigs.RAST.CDS.2294

11. alcohol dehydrogenase (butanol), EC 1.1.1.-
   butanol + Nicotinamide adenine dinucleotide <-> Butanal + proton + Nicotinamide adenine dinucleotide - reduced  (cytosol)
   Genes: ERR2230130.contigs.RAST.CDS.586 and unknown gene

12. Hydroxyacylglutathione Hydrolase, EC 3.1.2.6
   Water + (R)-S-lactoylglutathionate(1-) -> Reduced glutathione + proton + D-lactate  (cytosol)
   Genes: ERR2230130.contigs.RAST.CDS.2123

13. D-Lactate dehydrogenase irreversible, EC 1.1.2.4, 1.1.2.5
   2 Ferricytochrome c + D-lactate -> 2 Ferrocytochrome C + 2 proton + Pyruvate  (cytosol)
   Genes: ERR2230130.contigs.RAST.CDS.2569

14. D-lactate dehydrogenase, EC 1.1.2.4
   D-lactate + Ubiquinone-8 -> Pyruvate + Ubiquinol-8  (cytosol)
   Genes: ERR2230130.contigs.RAST.CDS.2569

15. L-Lactate dehydrogenase, irreversible
   2 Ferricytochrome c + L-lactate -> 2 Ferrocytochrome C + 2 proton + Pyruvate  (cytosol)
   Genes: ERR2230130.contigs.RAST.CDS.2310

16. L-Lactate dehydrogenase (ubiquinone), EC 1.1.2.3
   L-lactate + Ubiquinone-8 -> Pyruvate + Ubiquinol-8  (cytosol)
   Genes: ERR2230130.contigs.RAST.CDS.2310

17. L-Lactate dehydrogenase (menaquinone), EC 1.1.2.3
   L-lactate + Menaquinone 8 -> Menaquinol 8 + Pyruvate  (cytosol)
   Genes: ERR2230130.contigs.RAST.CDS.2310

18. Malic Enzyme (NADP), EC 1.1.1.40
   L-malate + Nicotinamide adenine dinucleotide phosphate -> Carbon dioxide + Nicotinamide adenine dinucleotide phosphate - reduced + Pyruvate  (cytosol)
   Genes: ERR2230130.contigs.RAST.CDS.1596

19. Methylglyoxal Synthase, EC 4.2.3.3
   Dihydroxyacetone phosphate -> methylglyoxal + hydrogenphosphate  (cytosol)
   Genes: ERR2230130.contigs.RAST.CDS.420

Genes: ERR2230130.contigs.RAST.CDS.3490, ERR2230130.contigs.RAST.CDS.2340, ERR2230130.contigs.RAST.CDS.873, ERR2230130.contigs.RAST.CDS.2905, ERR2230130.contigs.RAST.CDS.2647, ERR2230130.contigs.RAST.CDS.2888, ERR2230130.contigs.RAST.CDS.1484, ERR2230130.contigs.RAST.CDS.3489, ERR2230130.contigs.RAST.CDS.2294, ERR2230130.contigs.RAST.CDS.586, ERR2230130.contigs.RAST.CDS.2569, ERR2230130.contigs.RAST.CDS.2123, ERR2230130.contigs.RAST.CDS.2310, ERR2230130.contigs.RAST.CDS.1596, ERR2230130.contigs.RAST.CDS.420, ERR2230130.contigs.RAST.CDS.918, ERR2230130.contigs.RAST.CDS.1812, ERR2230130.contigs.RAST.CDS.919, ERR2230130.contigs.RAST.CDS.1811, ERR2230130.contigs.RAST.CDS.2020, ERR2230130.contigs.RAST.CDS.2648